Gut microbiome atlas model msp_0125: Cysteine and methionine metabolism
Organism: Firmicutes bacterium CAG:24 / [Clostridium] sp. 2789STDY5834869 & 2789STDY5834922 (metagenomic species pangenome msp_0125)
32 reactions.
The model file names no subsystems; reactions are grouped by the subsystem or pathway that their identifiers have in BiGG, VMH, KEGG or MetaCyc, so a group may be only a fragment of its pathway.

reaction | equation | compartment | EC | gene rule | PMID
rxn00423: serine O-acetyltransferase | Acetyl-CoA + L-Serine → CoA + O-Acetyl-L-serine | cytosol | 2.3.1.30 | - | -
rxn00649: O3-Acetyl-L-serine acetate-lyase (adding hydrogen sulfide) | H2S + O-Acetyl-L-serine → Acetate + H+ + L-Cysteine | cytosol | 2.5.1.47, 2.5.1.65, 4.2.99.8 | - | -
rxn02302: O-Acetyl-L-homoserine succinate-lyase (adding cysteine) | L-Cysteine + O-Acetyl-L-homoserine ⇌ Acetate + Cystathionine | cytosol | 2.5.1.49, 4.2.99.9 | - | -
rxn00566: L-Cysteine L-homocysteine-lyase (deaminating) | H2O + L-Cysteine → NH3 + Pyruvate + H2S | cytosol | 4.1.99.1, 4.4.1.1, 4.4.1.8 | - | -
rxn01735: L-Cystine Lysteine-lyase (deaminating) | H2O + L-Cystine ⇌ NH3 + Pyruvate + Thiocysteine | cytosol | 4.4.1.1, 4.4.1.8 | - | -
rxn00952: O-Acetyl-L-homoserine acetate-lyase (adding methanethiol) | H2S + O-Acetyl-L-homoserine → Acetate + H+ + Homocysteine | cytosol | 2.5.1.49, 4.2.99.8, 4.2.99.10 | - | -
rxn00693: 5-Methyltetrahydrofolate:L-homocysteine S-methyltransferase | 5-Methyltetrahydrofolate + Homocysteine → L-Methionine + Tetrahydrofolate | cytosol | 2.1.1.13, 2.1.1.14 | - | -
rxn00126: ATP:L-methione S-adenosyltransferase | H2O + ATP + L-Methionine ⇌ Phosphate + PPi + S-Adenosyl-L-methionine | cytosol | 2.5.1.6 | - | -
rxn00127: S-Adenosyl-L-methionine carboxy-lyase | S-Adenosyl-L-methionine + H+ → CO2 + S-Adenosylmethioninamine | cytosol | 4.1.1.50 | - | -
rxn01406: S-Adenosylmethioninamine:putrescine 3-aminopropyltransferase | Putrescine + S-Adenosylmethioninamine → H+ + 5-Methylthioadenosine + Spermidine | cytosol | 2.5.1.16 | - | -
rxn01021: Methylthioadenosine methylthioribohydrolase | H2O + 5-Methylthioadenosine ⇌ Adenine + 5-Methylthio-D-ribose | cytosol | 3.2.2.16, 3.2.2.9 | - | -
rxn00143: S-Adenosyl-L-homocysteine homocysteinylribohydrolase | H2O + S-Adenosyl-homocysteine ⇌ Adenine + S-Ribosylhomocysteine | cytosol | 3.2.2.9 | - | -
rxn01022: 5'-Methylthioadenosine:orthophosphate | Phosphate + H+ + 5-Methylthioadenosine ⇌ Adenine + methylthioribose-1-phosphate | cytosol | 2.4.2.28 | - | -
rxn03057: 5-Methylthio-5-deoxy-D-ribose-1-phosphate ketol-isomerase | methylthioribose-1-phosphate ⇌ methylthioribulose-1-phosphate | cytosol | 5.3.1.23 | - | -
rxn05104: S-Methyl-5-thio-D-ribulose-1-phosphate hydro-lyase | methylthioribulose-1-phosphate → H2O + 2,3-diketo5-methylthio-1-phosphopentane | cytosol | 4.2.1.109 | - | -
rxn05105: 2,3-diketo-5-methylthiopentyl-1-phosphate enolase | 2,3-diketo5-methylthio-1-phosphopentane ⇌ H+ + 2-Hydroxy-3-keto-5-methylthiopentenyl-1-phosphate | cytosol | 3.1.3.77 | - | -
rxn05106: 2-hydroxy-3-keto-5-methylthiopentenyl-1-phosphate phophatase | H2O + 2-Hydroxy-3-keto-5-methylthiopentenyl-1-phosphate → Phosphate + H+ + 1,2-dihydroxy-3-keto-5-methylthiopentene | cytosol | 3.1.3.77 | - | -
rxn05092: 1,2-dihydroxy-5-(methylthio)pent-1-en-3-one:oxygen oxidoreductase | O2 + 1,2-dihydroxy-3-keto-5-methylthiopentene → Formate + H+ + 4-methylthio 2-oxobutyrate | cytosol | 1.13.11.54 | - | -
rxn05108: 2-keto-4-methylthiobutyrate transamination | L-Glutamate + 4-methylthio 2-oxobutyrate ⇌ 2-Oxoglutarate + L-Methionine | cytosol | 2.6.1.5, 2.6.1.57 | - | -
rxn00647: L-Cysteine:2-oxoglutarate aminotransferase | 2-Oxoglutarate + L-Cysteine ⇌ L-Glutamate + Mercaptopyruvate | cytosol | 2.6.1.3, 2.6.1.1 | - | -
rxn01757: L-Cysteate:2-oxoglutarate aminotransferase | 2-Oxoglutarate + L-Cysteate ⇌ L-Glutamate + 3-Sulfopyruvate | cytosol | 2.6.1.1 | - | -
rxn01906: 3-Sulfino-L-alanine:2-oxoglutarate aminotransferase | L-Glutamate + 3-Sulfinopyruvate → 2-Oxoglutarate + 3-Sulfinoalanine | cytosol | 2.6.1.1 | - | -
rxn02228: 3-Mercaptolactate:NAD+ oxidoreductase | NADH + H+ + Mercaptopyruvate → NAD + 3-Mercaptolactate | cytosol | 1.1.1.27 | - | -
rxn00456: L-Methionine methanethiol-lyase (deaminating) | H2O + L-Methionine ⇌ NH3 + 2-Oxobutyrate + MTTL | cytosol | 4.4.1.11 | - | -
rxn06799: S-Adenosyl-L-methionine:DNA (cytosine-5-)-methyltransferase | S-Adenosyl-L-methionine + DNA cytosine → S-Adenosyl-homocysteine + H+ + DNA 5-methylcytosine | cytosol | 2.1.1.37 | - | -
rxn05957: O-Succinyl-L-homoserine succinate-lyase (adding cysteine) | H2S + O-Succinyl-L-homoserine → Succinate + H+ + Homocysteine | cytosol | 2.5.1.48, 4.2.99.9, 2.5.1.- | - | -
rxn00426: L-Serine hydro-lyase (deaminating) | L-Serine ⇌ H2O + Dehydroalanine | cytosol | 4.3.1.17 | - | -
rxn01303: Acetyl-CoA:L-homoserine O-acetyltransferase | Acetyl-CoA + L-Homoserine → CoA + O-Acetyl-L-homoserine | cytosol | 2.3.1.31 | - | -
rxn06078: O-Acetyl-L-homoserine acetate-lyase (adding methanethiol) | H2S2O3 + O-Acetyl-L-homoserine + trdrd → Acetate + Sulfite + Homocysteine + trdox | cytosol | 2.5.1.49 | - | -
rxn01304: Succinyl-CoA:L-homoserine O-succinyltransferase | Succinyl-CoA + L-Homoserine → CoA + O-Succinyl-L-homoserine | cytosol | 2.3.1.46 | - | -
rxn00740: O-Succinyl-L-homoserine succinate-lyase (adding cysteine) | H2O + O-Succinyl-L-homoserine → NH3 + Succinate + H+ + 2-Oxobutyrate | cytosol | 2.5.1.48, 4.2.99.9 | - | -
rxn06077: L-methionine:oxidized-thioredoxin S-oxidoreductase | L-Methionine S-oxide + trdrd → H2O + L-Methionine + trdox | cytosol | 1.8.4.13, 1.8.4.14 | - | -